iCN718 strain model 470.3362: Lipopolysaccharide biosynthesis
Organism: Acinetobacter baumannii strain 470.3362
13 reactions and 13 genes.

1. Arabinose-5-phosphate isomerase (A5PISO), EC 5.3.1.13
   D-Ribulose 5-phosphate <=> D-Arabinose 5-phosphate  (cytosol)
   Genes: ABAYE2492

2. 3-deoxy -D-manno-octulosonic -acid 8-phosphate synthase (KDOPS), EC 2.5.1.55
   D-Arabinose 5-phosphate + H2O + Phosphoenolpyruvate => 3-Deoxy-D-manno-octulosonate 8-phosphate + Phosphate  (cytosol)
   Genes: ABAYE1668

3. 3-deoxy-manno-octulosonate-8-phosphatase (KDOPP), EC 3.1.3.45
   H2O + 3-Deoxy-D-manno-octulosonate 8-phosphate => 3-Deoxy-D-manno-2-octulosonate + Phosphate  (cytosol)
   Genes: ABAYE2491

4. 3-deoxy-manno-octulosonate cytidylyltransferase (KDOCT2), EC 2.7.7.38
   CTP C9H12N3O14P3 + 3-Deoxy-D-manno-2-octulosonate => CMP-3-deoxy-D-manno-octulosonate + Diphosphate  (cytosol)
   Genes: ABAYE2076

5. 3-deoxy-D-manno-octulosonic acid transferase (MOAT), EC 2.4.99.12
   CMP-3-deoxy-D-manno-octulosonate + 2,3,2'3'-Tetrakis(beta-hydroxymyristoyl)-D-glucosaminyl-1,6-beta-D-glucosamine 1,4'-bisphosphate => CMP C9H12N3O8P + H+ + KDO-lipid IV(A)  (cytosol)
   Genes: ABAYE0175

6. 3-deoxy-D-manno-octulosonic acid transferase (MOAT2), EC 2.4.99.13
   CMP-3-deoxy-D-manno-octulosonate + KDO-lipid IV(A) => CMP C9H12N3O8P + H+ + KDO(2)-lipid IV(A)  (cytosol)
   Genes: ABAYE0175

7. UNGSA1
   Tetradecanoyl-ACP + UDP-N-acetyl-D-glucosamine => Acyl carrier protein + UDP-3-O-(3-hydroxytetradecanoyl)-N-acetylglucosamine  (cytosol)
   Genes: ABAYE1587

8. UDP-3-O-acetylglucosamine deacetylase (UHGADA), EC 3.5.1.108
   H2O + UDP-3-O-(3-hydroxytetradecanoyl)-N-acetylglucosamine => Acetate + UDP-3-O-(3-hydroxytetradecanoyl)-D-glucosamine  (cytosol)
   Genes: ABAYE0154

9. UNGSA2
   Tetradecanoyl-ACP + UDP-3-O-(3-hydroxytetradecanoyl)-D-glucosamine => Acyl carrier protein + H+ + UDP-2,3-bis(3-hydroxytetradecanoyl)glucosamine  (cytosol)
   Genes: ABAYE1585

10. Lipid A disaccaride synthase (LPADSS), EC 2.4.1.182
   2,3-Bis(3-hydroxytetradecanoyl)-beta-D-glucosaminyl 1-phosphate + UDP-2,3-bis(3-hydroxytetradecanoyl)glucosamine => H+ + Lipid A Disaccharide + UDP C9H11N2O12P2  (cytosol)
   Genes: ABAYE1983

11. Tetraacyldisaccharide 4'kinase (TDSK), EC 2.7.1.130
   ATP C10H12N5O13P3 + Lipid A Disaccharide => ADP C10H12N5O10P2 + H+ + 2,3,2'3'-Tetrakis(beta-hydroxymyristoyl)-D-glucosaminyl-1,6-beta-D-glucosamine 1,4'-bisphosphate  (cytosol)
   Genes: ABAYE2077

12. UDDH23
   H2O + UDP-2,3-bis(3-hydroxytetradecanoyl)glucosamine => H+ + 2,3-Bis(3-hydroxytetradecanoyl)-beta-D-glucosaminyl 1-phosphate + UMP C9H11N2O9P  (cytosol)
   Genes: ABAYE1453

13. LAULKD
   KDO2-(lauroyl)-lipid4 + Tetradecanoyl-ACP => Acyl carrier protein + KDO(2)-lipid IV(A)  (cytosol)
   Genes: ABAYE0885 or ABAYE3343